Path2Models BMID000000140363: Primary bile acid biosynthesis
Organism: Lactobacillus sakei subsp. sakei (strain 23K)
2 reactions and 1 gene.
The model assigns no subsystems; reactions are grouped by the KEGG pathway of their KEGG reaction, so a group may be only a fragment of its pathway. Arrows are two-way because the pipeline did not curate directions.

1. Glycocholate amidohydrolase, EC 3.5.1.24
   glycocholate + H2O <-> glycine + cholate  (intracellular)
   Genes: LSA0210
   KEGG R05835

2. Taurocholate amidohydrolase, EC 3.5.1.24
   H2O + Taurocholate <-> taurine + cholate  (intracellular)
   Genes: LSA0210
   KEGG R02797